A KEGG organism pathway
Organism: Actinoalloteichus sp. AHMU CJ021 (Prokaryotes > Bacteria > Actinomycetota > Actinoalloteichus)
Genes are placed on KEGG's reference pathway by orthology. The organism may not use every step.
Only part of this genome's gene assignments is listed here.

## Genes
* C1701_17635: undecaprenyl/decaprenyl-phosphate alpha-N-acetylglucosaminyl 1-phosphate transferase [K02851; EC 2.7.8.33, 2.7.8.35]

The pathway described above: O-Antigen repeat unit biosynthesis - Actinoalloteichus sp. AHMU CJ021
KEGG pathway acta00542
Class: Metabolism > Glycan biosynthesis and metabolism
